83554.74 (emmamglass/PATHGENN): Lysine biosynthesis
Organism: Chlamydia psittaci
8 reactions and 8 genes.
The model file names no subsystems; reactions are grouped by the subsystem or pathway that their identifiers have in BiGG, VMH, KEGG or MetaCyc, so a group may be only a fragment of its pathway.
The model names genes by KEGG entries, such as sgo:SGO_0459. These are probably homologs, not this organism's own genes.

1. N-Succinyl-LL-2,6-diaminoheptanedioate amidohydrolase (rxn01973_c), EC 3.5.1.18
   N-Succinyl-L-2,6-diaminopimelate + H2O <-> Succinate + LL-2,6-Diaminopimelate  (cytosol)
   Genes: sgo:SGO_0459

2. DAPE (rxn27789_c), EC 5.1.1.7
   LL-2,6-Diaminopimelate <-> meso-2,6-Diaminopimelate  (cytosol)
   Genes: chb:G5O_0257

3. DAP-decarboxylase (rxn27788_c), EC 4.1.1.20
   meso-2,6-Diaminopimelate + H+ -> L-Lysine + CO2  (cytosol)
   Genes: caer:CSV91_01285

4. Udp-N-Acetylmuramoyl-L-Alanyl-D-Glutamate:(L)-Meso-2,6-Diaminoheptanedioate Gamma-Ligase (Adp-Forming) (rxn02011_c), EC 6.3.2.13
   ATP + meso-2,6-Diaminopimelate + UDP-N-acetylmuramoyl-L-alanyl-D-glutamate -> UDP-N-acetylmuramoyl-L-alanyl-D-gamma-glutamyl-meso-2-6-diaminopimelate + ADP + Phosphate + H+  (cytosol)
   Genes: chp:CPSIT_0406

5. UDP-N-acetylmuramoyl-L-alanyl-D-glutamyl-meso-2,6-diaminopimeloyl-D-alanyl-D-alanine synthetase (rxn13914_c), EC 6.3.2.10, 6.3.2.15
   Ala-Ala + UDP-N-acetylmuramoyl-L-alanyl-D-gamma-glutamyl-meso-2-6-diaminopimelate + ATP <-> ADP + Phosphate + H+ + UDP-N-acetylmuramoyl-L-alanyl-D-glutamyl-6-carboxy-L-lysyl-D-alanyl- D-alanine  (cytosol)
   Genes: chi:CPS0B_0922 or slac:SKTS_14590

6. Ll-Dap Aminotransferase (rxn24414_c), EC 2.6.1.83
   2-Oxoglutarate + LL-2,6-Diaminopimelate -> tetrahydrodipicolinate + H2O + L-Glutamate + H+  (cytosol)
   Genes: chp:CPSIT_0275

7. (S)-2,3,4,5-tetrahydropyridine-2,6-dicarboxylate:NAD(P)+ oxidoreductase (rxn27816_c), EC 1.3.1.26
   NAD + tetrahydrodipicolinate <-> Dihydrodipicolinate + NADH + H+  (cytosol)
   Genes: chp:CPSIT_0757

8. (S)-2,3,4,5-tetrahydropyridine-2,6-dicarboxylate:NAD(P)+ oxidoreductase (rxn27815_c), EC 1.3.1.26
   NADP + tetrahydrodipicolinate <-> NADPH + H+ + Dihydrodipicolinate  (cytosol)
   Genes: chp:CPSIT_0757

Genes: sgo:SGO_0459, caer:CSV91_01285, chb:G5O_0257, chp:CPSIT_0275, chi:CPS0B_0922, slac:SKTS_14590, chp:CPSIT_0406, chp:CPSIT_0757